Pantothenate and CoA biosynthesis in Erwinia pyrifoliae (strain Ep1/96)
Subsystem of Path2Models BMID000000140270, a genome-scale metabolic model of Erwinia pyrifoliae (strain Ep1/96). It holds 20 reactions and 21 genes.
The model assigns no subsystems; reactions are grouped by the KEGG pathway of their KEGG reaction, so a group may be only a fragment of its pathway. Arrows are two-way because the pipeline did not curate directions.

- H(+) + 2 pyruvate ⇌ CO(2) + 2-acetyllactate in the intracellular. pyruvate:pyruvate acetaldehydetransferase (decarboxylating) (EC 2.2.1.6, 4.1.3.18), encoded by EpC_00120 or EpC_01700 or EpC_01710 or EpC_07300 or EpC_07310.
- H(+) + 2-acetyllactate + NADPH ⇌ NADP(+) + 2,3-dihydroxy-3-methylbutanoate in the intracellular. 2,3-Dihydroxy-3-methylbutanoate:NADP+ oxidoreductase (isomerizing) (EC 1.1.1.86), encoded by EpC_01760.
- 2,3-dihydroxy-3-methylbutanoate ⇌ H2O + 3-methyl-2-oxobutanoate in the intracellular. 2,3-Dihydroxy-3-methylbutanoate hydro-lyase (EC 4.2.1.9), encoded by EpC_01730.
- 3-methyl-2-oxobutanoate + L-glutamate ⇌ L-valine zwitterion + 2-oxoglutarate in the intracellular. L-Valine:2-oxoglutarate aminotransferase (EC 2.6.1.42, 2.6.1.6), encoded by EpC_01720 or EpC_14350 or EpC_12580 or EpC_36590.
- (6R)-5,10-methylenetetrahydrofolate + H2O + 3-methyl-2-oxobutanoate ⇌ (6S)-5,6,7,8-tetrahydrofolate + 2-dehydropantoate in the intracellular. 5,10-Methylenetetrahydrofolate:3-methyl-2-oxobutanoate hydroxymethyltransferase (EC 2.1.2.11), encoded by EpC_08410.
- H(+) + NADPH + 2-dehydropantoate ⇌ NADP(+) + (R)-pantoate in the intracellular. (R)-Pantoate:NADP+ 2-oxidoreductase (EC 1.1.1.169), encoded by EpC_26370.
- H(+) + diphosphate(3-) + AMP + (R)-pantothenate ⇌ beta-alanine zwitterion + ATP + (R)-pantoate in the intracellular. (R)-Pantoate:beta-alanine ligase (AMP-forming) (EC 6.3.2.1), encoded by EpC_08400.
- H(+) + L-aspartate(1-) ⇌ CO(2) + beta-alanine zwitterion in the intracellular. L-aspartate 1-carboxy-lyase (beta-alanine-forming) (EC 4.1.1.11, 4.1.1.15), encoded by EpC_08390.
- H2O + (R)-pantothenate ⇌ beta-alanine zwitterion + (R)-pantoate in the intracellular. Pantothenate amidohydrolase (EC 3.5.1.22), encoded by EpC_08400.
- H(+) + N-[(R)-4-phosphonatopantothenoyl]-L-cysteinate ⇌ CO(2) + D-pantetheine 4'-phosphate in the intracellular. N-[(R)-4'-Phosphopantothenoyl]-L-cysteine carboxy-lyase (EC 4.1.1.36), encoded by EpC_00770.
- H2O + holo-[acyl-carrier protein] ⇌ apo-[acyl-carrier protein] + D-pantetheine 4'-phosphate in the intracellular. [Acyl-carrier-protein] 4'-pantetheine-phosphohydrolase (EC 3.1.4.14), encoded by EpC_26560.
- CoA + apo-[acyl-carrier protein] ⇌ adenosine 3',5'-bisphosphate + holo-[acyl-carrier protein] in the intracellular. CoA:apo-[acyl-carrier-protein] pantetheinephosphotransferase (EC 2.7.8.-, 2.7.8.7), encoded by EpC_10090.
- H(+) + D-pantetheine 4'-phosphate + ADP ⇌ pantetheine + ATP in the intracellular. ATP:pantothenate 4'-phosphotransferase (EC 2.7.1.33, 2.7.1.34), encoded by EpC_02400.
- H(+) + ATP + D-pantetheine 4'-phosphate ⇌ diphosphate(3-) + 3'-dephospho-CoA(2-) in the intracellular. ATP:pantetheine-4'-phosphate adenylyltransferase (EC 2.7.7.3), encoded by EpC_00820.
- H(+) + CoA + ADP ⇌ ATP + 3'-dephospho-CoA(2-) in the intracellular. ATP:dephospho-CoA 3'-phosphotransferase (EC 2.7.1.24), encoded by EpC_07750.
- H2O + 3'-dephospho-CoA(2-) ⇌ 2 H(+) + AMP + D-pantetheine 4'-phosphate in the intracellular. Dephospho-CoA nucleotidohydrolase (EC 3.6.1.9), encoded by EpC_00820.
- H(+) + diphosphate(3-) + AMP + N-[(R)-4-phosphonatopantothenoyl]-L-cysteinate ⇌ ATP + (R)-4'-phosphopantothenate + L-cysteine zwitterion in the intracellular. (R)-4'-Phosphopantothenate:L-cysteine ligase (EC 6.3.2.5), encoded by EpC_00770.
- (R)-4'-phosphopantothenate + L-cysteine zwitterion + CTP(3-) ⇌ H(+) + diphosphate(3-) + CMP + N-[(R)-4-phosphonatopantothenoyl]-L-cysteinate in the intracellular. (R)-4'-Phosphopantothenate:L-cysteine ligase (EC 6.3.2.5), encoded by EpC_00770.
- H(+) + N-[(R)-4-phosphonatopantothenoyl]-L-cysteinate + ADP ⇌ ATP + N-[(R)-pantothenoyl]-L-cysteinate in the intracellular. ATP:pantothenate 4'-phosphotransferase (EC 2.7.1.33), encoded by EpC_02400.
- H(+) + (R)-4'-phosphopantothenate + ADP ⇌ ATP + (R)-pantothenate in the intracellular. ATP:pantothenate 4'-phosphotransferase (EC 2.7.1.33), encoded by EpC_02400.

Genes: EpC_01720, EpC_14350, EpC_12580, EpC_36590, EpC_01730, EpC_00120, EpC_01700, EpC_01710, EpC_07300, EpC_07310, EpC_08400, EpC_08390, EpC_07750, EpC_10090, EpC_26560, EpC_02400, EpC_00770, EpC_26370, EpC_08410, EpC_01760, EpC_00820